One subsystem of 1262797.0 (lanl/friendlyNets), a genome-scale metabolic model of Clostridium sp. CAG:349: 11 reactions and 10 genes.
The model file names no subsystems; reactions are grouped by the subsystem or pathway that their identifiers have in BiGG, VMH, KEGG or MetaCyc, so a group may be only a fragment of its pathway.

reaction | equation | compartment | EC | gene rule | PMID
Nicotinamide-D-ribonucleotide amidohydrolase | Nicotinamide ribonucleotide + H2O ⇌ NH3 + Nicotinate ribonucleotide | cytosol | 3.5.1.42 | CDD09020.1 | -
Nicotinate D-ribonucleotide phosphohydrolase | Nicotinate ribonucleotide + H2O → Nicotinate D-ribonucleoside + Phosphate | cytosol | 3.1.3.5 | CDD09331.1 or CDD10549.1 | -
Nicotinate D-ribonucleoside:orthophosphate ribosyltransferase | Phosphate + Nicotinate D-ribonucleoside ⇌ H+ + Niacin + Ribose 1-phosphate | cytosol | 2.4.2.1 | CDD10677.1 | -
nicotinic acid mononucleotide pyrophosphorylase | Niacin + H2O + ATP + PRPP → ADP + Phosphate + PPi + H+ + Nicotinate ribonucleotide | cytosol | 2.4.2.11, 6.3.4.21 | CDD08737.1 | -
ATP:nicotinamide-nucleotide adenylyltransferase | ATP + Nicotinate ribonucleotide ⇌ Deamido-NAD + PPi | cytosol | 2.7.7.1, 2.7.7.18 | CDD08878.1 | -
deamido-NAD+:ammonia ligase (AMP-forming) | ATP + NH3 + Deamido-NAD → NAD + PPi + AMP + 2 H+ | cytosol | 6.3.1.5, 6.3.5.1 | CDD10418.1 | -
Nicotinate D-ribonucleotide:diphosphate phosphoribosyltransferase | PPi + Nicotinate ribonucleotide ⇌ PRPP + Niacin | cytosol | 2.4.2.11 | CDD08737.1 | -
N-Ribosylnicotinamide:orthophosphate ribosyltransferase | N-Ribosylnicotinamide + Phosphate ⇌ Nicotinamide + H+ + Ribose 1-phosphate | cytosol | 2.4.2.1 | CDD10677.1 | -
ATP:nicotinamide-nucleotide adenylyltransferase | ATP + Nicotinamide ribonucleotide → NAD + PPi | cytosol | 2.7.7.1, 2.7.7.18 | CDD08878.1 | -
NADPH:NAD+ oxidoreductase (B-specific) | NAD + NADPH ⇌ NADH + NADP | cytosol | 1.6.1.1, 1.6.1.2, 1.6.1.3 | CDD09056.1 or CDD09057.1 | -
ATP:NAD+ 2'-phosphotransferase | ATP + NAD → NADP + ADP + H+ | cytosol | 2.7.1.23 | CDD08967.1 | -

Subsystem: Nicotinate and nicotinamide metabolism